One subsystem of 1316409.3 (emmamglass/PATHGENN), a genome-scale metabolic model of Streptococcus sp. HSISB1: 3 reactions and 5 genes.
The model file names no subsystems; reactions are grouped by the subsystem or pathway that their identifiers have in BiGG, VMH, KEGG or MetaCyc, so a group may be only a fragment of its pathway.
Gene identifiers with a prefix, such as sif:Sinf_1612, appear to be sequence matches in KEGG and can belong to other species.

1. ALAR, EC 5.1.1.1
   L-Alanine <-> D-Alanine  (cytosol)
   Genes: sif:Sinf_1612 or rrs:RoseRS_2559

2. D-Alanine:poly(ribitol phosphate) ligase (AMP-forming), EC 6.1.1.13
   (Ribitol phosphate)n + ATP + D-Alanine <-> O-D-Alanyl-poly(ribitol phosphate) + PPi + AMP + H+  (cytosol)
   Genes: sif:Sinf_1754 or sif:Sinf_1756

3. ALAALAr, EC 6.3.2.4
   ATP + 2 D-Alanine -> ADP + Phosphate + H+ + Ala-Ala  (cytosol)
   Genes: sif:Sinf_0531

Genes: sif:Sinf_1612, rrs:RoseRS_2559, sif:Sinf_1754, sif:Sinf_1756, sif:Sinf_0531

Subsystem: D-Alanine metabolism